S-adenosyl-L-methionine cycle I in Klebsiella pneumoniae subsp. pneumoniae HS11286
Subsystem of Klebsiella_pneumoniae_subsp._pneumoniae_HS11286_Metacyc (JunGeng/Microbiota-D3), a genome-scale metabolic model of Klebsiella pneumoniae subsp. pneumoniae HS11286. It holds 3 reactions and 3 genes.

1. S-adenosylhomocysteine nucleosidase, EC 3.2.2.9
   S-adenosyl-L-homocysteine + H2O => adenine + S-ribosyl-L-homocysteine  (system)
   Genes: KPHS_09080

2. S-ribosylhomocysteine lyase, EC 4.4.1.21
   S-ribosyl-L-homocysteine => autoinducer 2 + L-homocysteine  (system)
   Genes: KPHS_40930

3. cobalamin-independent homocysteine transmethylase;cobalamin-independent methionine synthase;5-methyltetrahydropteroyltriglutamate:homocysteine S-methyltransferase;homocysteine methyltransferase, EC 2.1.1.14
   5-methyltetrahydropteroyl tri-L-glutamate + L-homocysteine <=> tetrahydropteroyl tri-L-glutamate + L-methionine  (system)
   Genes: KPHS_01700

Genes: KPHS_01700, KPHS_09080, KPHS_40930